A KEGG organism pathway
Organism: Xanthomonas arboricola (Prokaryotes > Bacteria > other Gammaproteobacteria > Xanthomonas)
Genes are placed on KEGG's reference pathway by orthology. The organism may not use every step.

Reaction sequence 1:
(1) Catechol => cis,cis-Muconate. Catechol + Oxygen <=> cis,cis-Muconate (R00817, EC 1.13.11.1). Catalysed by catechol 1,2-dioxygenase: XB05_19225.
(2) cis,cis-Muconate <=> (S)-5-Oxo-2,5-dihydrofuran-2-acetate (R06989, EC 5.5.1.1). Catalysed by muconate cycloisomerase: XB05_19215.
(3) (S)-5-Oxo-2,5-dihydrofuran-2-acetate <=> 2-Oxo-2,3-dihydrofuran-5-acetate (R06990, EC 5.3.3.4). Catalysed by muconolactone D-isomerase: XB05_19220.
(4) 2-Oxo-2,3-dihydrofuran-5-acetate => 3-Oxoadipate. 2-Oxo-2,3-dihydrofuran-5-acetate + H2O <=> 3-Oxoadipate (R02991, EC 3.1.1.24). Catalysed by 3-oxoadipate enol-lactonase: XB05_18480.

Further reactions:
* 2-Hydroxy-2,4-pentadienoate => 4-Hydroxy-2-oxopentanoate. 2-Hydroxy-2,4-pentadienoate + H2O <=> 4-Hydroxy-2-oxopentanoate (R02601, EC 4.2.1.80). Catalysed by 2-keto-4-pentenoate hydratase: XB05_17485.
* trans-Cinnamate => cis-3-(3-Carboxyethenyl)-3,5-cyclohexadiene-1,2-diol. trans-Cinnamate + Oxygen + NADH + H+ <=> cis-3-(3-Carboxyethenyl)-3,5-cyclohexadiene-1,2-diol + NAD+ (R06783, EC 1.14.12.19). Catalysed by 3-phenylpropionate/trans-cinnamate dioxygenase ferredoxin component: XB05_09440.
* p-Tolualdehyde => Toluate. p-Tolualdehyde + NADP+ + H2O <=> Toluate + NADPH + H+ (R05289, EC 1.2.1.28). Catalysed by benzaldehyde dehydrogenase (NAD): XB05_18395.
* 2-Methylbenzaldehyde => o-Toluate. 2-Methylbenzaldehyde + NADP+ + H2O <=> o-Toluate + NADPH + H+ (R05663, EC 1.2.1.28). Catalysed by benzaldehyde dehydrogenase (NAD): XB05_18395.
* 3-Methylbenzaldehyde => m-Methylbenzoate. 3-Methylbenzaldehyde + NADP+ + H2O <=> m-Methylbenzoate + NADPH + H+ (R05664, EC 1.2.1.28). Catalysed by benzaldehyde dehydrogenase (NAD): XB05_18395.
* Benzaldehyde => Benzoate. Benzaldehyde + NAD+ + H2O <=> Benzoate + NADH + H+ (R01419, EC 1.2.1.28). Catalysed by benzaldehyde dehydrogenase (NAD): XB05_18395.
* 4-Methylcatechol => 3-Methyl-cis,cis-hexadienedioate. 4-Methylcatechol + Oxygen <=> 3-Methyl-cis,cis-hexadienedioate (R05299, EC 1.13.11.1). Catalysed by catechol 1,2-dioxygenase: XB05_19225.
* 3-Methyl-cis,cis-hexadienedioate <=> 3-Methylmuconolactone (R09229, EC 5.5.1.1). Catalysed by muconate cycloisomerase: XB05_19215.
* 3,4-Dihydroxybenzoate => 3-Carboxy-cis,cis-muconate. 3,4-Dihydroxybenzoate + Oxygen <=> 3-Carboxy-cis,cis-muconate (R01631, EC 1.13.11.3). Catalysed by protocatechuate 3,4-dioxygenase, alpha subunit: XB05_18470; protocatechuate 3,4-dioxygenase, beta subunit: XB05_18465.
* 3-Carboxy-cis,cis-muconate => 2-Carboxy-2,5-dihydro-5-oxofuran-2-acetate. 2-Carboxy-2,5-dihydro-5-oxofuran-2-acetate <=> 3-Carboxy-cis,cis-muconate (R03307, EC 5.5.1.2). Catalysed by 3-carboxy-cis,cis-muconate cycloisomerase: XB05_18475.
* 2-Carboxy-2,5-dihydro-5-oxofuran-2-acetate => 2-Oxo-2,3-dihydrofuran-5-acetate. 2-Carboxy-2,5-dihydro-5-oxofuran-2-acetate <=> 2-Oxo-2,3-dihydrofuran-5-acetate + CO2 (R03470, EC 4.1.1.44). Catalysed by 4-carboxymuconolactone decarboxylase: XB05_05650, XB05_18485.
* 4-Hydroxybenzoate => 3,4-Dihydroxybenzoate. 4-Hydroxybenzoate + Oxygen + NADPH + H+ <=> 3,4-Dihydroxybenzoate + NADP+ + H2O (R01298, EC 1.14.13.2). Catalysed by p-hydroxybenzoate 3-monooxygenase: XB05_18405.
* 3-Hydroxybenzaldehyde => 3-Hydroxybenzoate. 3-Hydroxybenzaldehyde + NAD+ + H2O <=> 3-Hydroxybenzoate + NADH + H+ (R07667, EC 1.2.1.28). Catalysed by benzaldehyde dehydrogenase (NAD): XB05_18395.
* Salicylate => Catechol. Salicylate + Oxygen + NADH + H+ <=> Catechol + CO2 + NAD+ + H2O (R00818, EC 1.14.13.1). Catalysed by salicylate hydroxylase: XB05_19230.
* epsilon-Caprolactone => 6-Hydroxyhexanoic acid. epsilon-Caprolactone + H2O <=> 6-Hydroxyhexanoic acid (R03751, EC 3.1.1.17, 3.1.1.83). Catalysed by gluconolactonase: XB05_16095, XB05_21285; epsilon-lactone hydrolase: XB05_17095.
* 1-Hydroxy-2-naphthoate => Naphthalene-1,2-diol. 1-Hydroxy-2-naphthoate + NADH + H+ + Oxygen <=> Naphthalene-1,2-diol + CO2 + NAD+ + H2O (R05632, EC 1.14.13.1). Catalysed by salicylate hydroxylase: XB05_19230.
* (4R,7R)-4-Isopropenyl-7-methyl-2-oxo-oxepanone => (3R)-6-Hydroxy-3-isopropenyl-heptanoate. (4R,7R)-4-Isopropenyl-7-methyl-2-oxo-oxepanone + H2O <=> (3R)-6-Hydroxy-3-isopropenyl-heptanoate (R06390, EC 3.1.1.83). Catalysed by epsilon-lactone hydrolase: XB05_17095.
* Phenylpropanoate => cis-3-(Carboxy-ethyl)-3,5-cyclo-hexadiene-1,2-diol. Phenylpropanoate + Oxygen + NADH + H+ <=> cis-3-(Carboxy-ethyl)-3,5-cyclo-hexadiene-1,2-diol + NAD+ (R06782, EC 1.14.12.19). Catalysed by 3-phenylpropionate/trans-cinnamate dioxygenase ferredoxin component: XB05_09440.
* 3-Methylsalicylate => 2,3-Dihydroxytoluene. 3-Methylsalicylate + Oxygen + NADH + H+ <=> 2,3-Dihydroxytoluene + NAD+ + CO2 + H2O (R06915, EC 1.14.13.1). Catalysed by salicylate hydroxylase: XB05_19230.
* 1-Hydroxymethylnaphthalene => 1-Naphthaldehyde. 1-Hydroxymethylnaphthalene + NAD+ <=> 1-Naphthaldehyde + NADH + H+ (R06917, EC 1.1.1.1). Catalysed by S-(hydroxymethyl)glutathione dehydrogenase / alcohol dehydrogenase: XB05_12170, XB05_20520; alcohol dehydrogenase, propanol-preferring: XB05_17225.
* (2-Naphthyl)methanol => 2-Naphthaldehyde. (2-Naphthyl)methanol + NAD+ <=> 2-Naphthaldehyde + NADH + H+ (R06927, EC 1.1.1.1). Catalysed by S-(hydroxymethyl)glutathione dehydrogenase / alcohol dehydrogenase: XB05_12170, XB05_20520; alcohol dehydrogenase, propanol-preferring: XB05_17225.

Name of this pathway: Degradation of aromatic compounds - Xanthomonas arboricola
KEGG pathway xar01220
Class: Pathway map

Microorganisms are known to be capable of degrading diverse chemical substances including man-made chemicals in the environment that are mostly aromatic compounds. This diagram illustrates combination patterns of reaction modules for biodegradation of aromatic compounds, consisting of three main types of ring dihydroxylation modules, followed by meta- or ortho-cleavage modules, together with an optional preprocessing module for converting methyl group to carboxyl group on the aromatic ring.

Modules complete in this genome:
* Catechol ortho-cleavage, catechol => 3-oxoadipate (M00568)
